One subsystem of 1415775.6 (emmamglass/PATHGENN), a genome-scale metabolic model of Clostridium baratii str. Sullivan: 37 reactions.
The model file names no subsystems; reactions are grouped by the subsystem or pathway that their identifiers have in BiGG, VMH, KEGG or MetaCyc, so a group may be only a fragment of its pathway.

1. Trans-Rxnbwi-115362.Ce.Maizeexp.Val_Val
   L-Valine [extracellular] → L-Valine [cytosol]

2. -
   L-Glutamate [extracellular] + L-Proline [extracellular] → L-Glutamate [cytosol] + L-Proline [cytosol]

3. L-tyrosine transport via diffusion (extracellular to periplasm)
   L-Tyrosine [extracellular] → L-Tyrosine [cytosol]

4. Pantothenate transport via diffusion (extracellular to periplasm)
   PAN [extracellular] → PAN [cytosol]

5. Trans-Rxnavi-26433.Ce.Brachyexp.2-Deoxyribose_2-Deoxyribose
   Thyminose [extracellular] → Thyminose [cytosol]

6. phosphate transport via diffusion (extracellular to periplasm)
   Phosphate [extracellular] → Phosphate [cytosol]

7. tryptophan uptake
   L-Tryptophan [extracellular] → L-Tryptophan [cytosol]

8. Nicotinamide Transport
   Nicotinamide [extracellular] → Nicotinamide [cytosol]

9. Vitamin B6 Transport (Plasma Membrane)
   Pyridoxol [extracellular] → Pyridoxol [cytosol]

10. L-methionine transport via diffusion (extracellular to periplasm)
   L-Methionine [extracellular] → L-Methionine [cytosol]

11. L-lysine transport via diffusion (extracellular to periplasm)
   L-Lysine [extracellular] → L-Lysine [cytosol]

12. cobalt (Co+2) transport via diffusion (extracellular to periplasm)
   Co2+ [extracellular] → Co2+ [cytosol]

13. L-arginine transport via diffusion
   L-Arginine [extracellular] → L-Arginine [cytosol]

14. L-histidine transport via diffusion (extracellular to periplasm)
   L-Histidine [extracellular] → L-Histidine [cytosol]

15. manganese transport in via permease (no H+)
   Mn2+ [extracellular] → Mn2+ [cytosol]

16. aspartate-glutamate peroxisomal shuttle
   L-Glutamate [extracellular] + L-Aspartate [extracellular] → L-Glutamate [cytosol] + L-Aspartate [cytosol]

17. L-isoleucine transport via diffusion (extracellular to periplasm)
   L-Isoleucine [extracellular] → L-Isoleucine [cytosol]

18. chloride (Cl-1) transport via diffusion (extracellular to periplasm)
   Cl- [extracellular] → Cl- [cytosol]

19. L-leucine transport via diffusion (extracellular to periplasm)
   L-Leucine [extracellular] → L-Leucine [cytosol]

20. L-Isoleucine Transport In Via Sodium Symport
   Na+ [extracellular] + L-Isoleucine [extracellular] → L-Isoleucine [cytosol] + Na+ [cytosol]

21. Riboflavin permease
   Riboflavin [extracellular] → Riboflavin [cytosol]

22. L-cysteine transport via diffusion (extracellular to periplasm)
   L-Cysteine [extracellular] → L-Cysteine [cytosol]

23. Potassium uptake, EC 1.A.1.-.-
   K+ [extracellular] → K+ [cytosol]

24. magnesium transport in/out via permease (no H+), EC 1.A.35.-.-
   Mg [extracellular] → Mg [cytosol]

25. Folate Transport (Plasma Membrane)
   Folate [extracellular] → Folate [cytosol]

26. Hypoxanthine transport via diffusion (extracellular to periplasm)
   HYXN [extracellular] → HYXN [cytosol]

27. TRANS-RXN0-240.cp
   BIOT [extracellular] → BIOT [cytosol]

28. cytosine transport via diffusion (extracellular to periplasm)
   Cytosine [extracellular] → Cytosine [cytosol]

29. calcium (Ca+2) transport via diffusion (extracellular to periplasm)
   Ca2+ [extracellular] → Ca2+ [cytosol]

30. L-threonine transport via diffusion (extracellular to periplasm)
   L-Threonine [extracellular] → L-Threonine [cytosol]

31. Trans-Rxnbwi-115362.Ce.Maizeexp.Gly_Gly
   Glycine [extracellular] → Glycine [cytosol]

32. L-phenylalanine transport via diffusion (extracellular to periplasm)
   L-Phenylalanine [extracellular] → L-Phenylalanine [cytosol]

33. Alanine-Sodium Symporter
   L-Alanine [extracellular] + Na+ [extracellular] → L-Alanine [cytosol] + Na+ [cytosol]

34. L-serine via sodium symport (periplasm)
   L-Serine [extracellular] + Na+ [extracellular] → L-Serine [cytosol] + Na+ [cytosol]

35. D-Glucose Transport Via Pep:Pyr Pts
   D-Glucose [extracellular] + Phosphoenolpyruvate [cytosol] → Pyruvate [cytosol] + D-glucose-6-phosphate [cytosol]

36. Trans-Rxnbwi-115362.Ce.Maizeexp.Asn_Asn
   L-Asparagine [extracellular] → L-Asparagine [cytosol]

37. L-glutamine transport via diffusion (extracellular to periplasm)
   L-Glutamine [extracellular] → L-Glutamine [cytosol]

Subsystem: Transport